Gut microbiome atlas model msp_0947: Galactose metabolism
Organism: [Clostridium] sp. 26 22 (metagenomic species pangenome msp_0947)
6 reactions.
The model file names no subsystems; reactions are grouped by the subsystem or pathway that their identifiers have in BiGG, VMH, KEGG or MetaCyc, so a group may be only a fragment of its pathway.

reaction | equation | compartment | EC | gene rule | PMID
rxn00214: UDPglucose 4-epimerase | UDP-glucose ⇌ UDP-galactose | cytosol | 5.1.3.2 | - | -
rxn00358: UDP-D-galactopyranose furanomutase | UDP-galactose ⇌ UDP-D-galacto-1,4-furanose | cytosol | 5.4.99.9 | - | -
rxn00701: UDPglucose:alpha-D-galactose-1-phosphate uridylyltransferase | UDP-glucose + D-Galactose 1-phosphate ⇌ UDP-galactose + Glucose-1-phosphate | cytosol | 2.7.7.12 | - | -
rxn00808: ATP:D-galactose 1-phosphotransferase | ATP + Galactose → ADP + D-Galactose 1-phosphate | cytosol | 2.7.1.6 | - | -
rxn02318: D-Galactose 6-phosphate ketol-isomerase | 6-Phospho-D-galactose ⇌ D-Tagatose 6-phosphate | cytosol | 5.3.1.26 | - | -
rxn02314: ATP:D-tagatose-6-phosphate 1-phosphotransferase | ATP + D-Tagatose 6-phosphate → ADP + D-Tagatose 1,6-biphosphate | cytosol | 2.7.1.11, 2.7.1.144, 2.7.1.145, 2.7.1.56 | - | -